Alanine and aspartate metabolism in Helicobacter pylori GAM260BSi
Subsystem of AGORA2 Helicobacter pylori GAM260BSi, a genome-scale metabolic model of Helicobacter pylori GAM260BSi, version 2.01. It holds 10 reactions and 10 genes.
Reactions are grouped by the subsystem they have in other AGORA2 strains.

- L-alanine + H2O + NAD+ -> H+ + NADH + Ammonium + Pyruvate in the cytoplasm. L-alanine dehydrogenase (EC 1.4.1.1), encoded by 1159046.3.821.peg.
- L-alanine <-> D-alanine in the cytoplasm. Alanine Racemase (EC 5.1.1.1), encoded by 1159046.3.147.peg.
- 2 D-alanine + ATP -> ADP + D-Alanyl-D-alanine + H+ + phosphate in the cytoplasm. D-alanine--D-alanine ligase (EC 6.3.2.4), no gene assigned.
- D-alanine + FAD + H2O -> FADH2 + Ammonium + Pyruvate in the cytoplasm. D-Amino acid dehydrogenase (EC 1.4.99.1), encoded by HMPREF1418_RS08845.
- N(omega)-(L-Arginino)succinate <-> L-arginine + Fumarate in the cytoplasm. Argininosuccinate Lyase (EC 4.3.2.1), encoded by 1159046.3.690_25.peg.
- L-aspartate + ATP + Ammonium -> ADP + L-asparagine + H+ + phosphate in the cytoplasm. L Aspartate ammonia ligase ADP forming, irreversible, encoded by WP_001954277.1.
- L-asparagine + H+ + Hydroxylamine <-> L-Aspartylhydroxamate + Ammonium in the cytoplasm. L-Asparagine:hydroxylamine gamma-aspartyltransferase, encoded by WP_000117363.1.
- L-asparagine + H2O -> L-aspartate + Ammonium in the cytoplasm. L-Asparagine Amidohydrolase / Cyanoamino Acid Metabolism / Nitrogen Metabolism Ec:3.5.1.1 Ec:3.5.1.38, encoded by 1159046.3.139_15.peg.
- L-aspartate -> Fumarate + Ammonium in the cytoplasm. L-aspartase (EC 4.3.1.1), encoded by HMPREF1418_RS07125 or WP_001954850.1.
- 2-Oxoglutarate + L-aspartate <-> L-glutamate + Oxaloacetate in the cytoplasm. Aspartate Transaminase (EC 2.6.1.1), encoded by 1159046.3.231.peg.

Genes: 1159046.3.821.peg, 1159046.3.147.peg, 1159046.3.690_25.peg, WP_001954277.1, HMPREF1418_RS07125, WP_001954850.1, 1159046.3.231.peg, HMPREF1418_RS08845, WP_000117363.1, 1159046.3.139_15.peg